A KEGG organism pathway
Organism: Lactobacillus amylovorus GRL1118 (Prokaryotes > Bacteria > Bacilli > Lactobacillus)
The steps and any description are KEGG's general ones. This genome's genes are matched to them by orthology.

## Reaction sequence 1
1. D-Fructose 6-phosphate => D-Glucosamine 6-phosphate. L-Glutamine + D-Fructose 6-phosphate <=> L-Glutamate + D-Glucosamine 6-phosphate (R00768, EC 2.6.1.16). Catalysed by glutamine---fructose-6-phosphate transaminase (isomerizing): LAB52_02260.
2. D-Glucosamine 6-phosphate <=> alpha-D-Glucosamine 1-phosphate. alpha-D-Glucosamine 1-phosphate <=> D-Glucosamine 6-phosphate (R02060, EC 5.4.2.10). Catalysed by phosphoglucosamine mutase: glmM (LAB52_03535).
3. alpha-D-Glucosamine 1-phosphate => N-Acetyl-alpha-D-glucosamine 1-phosphate. Acetyl-CoA + alpha-D-Glucosamine 1-phosphate <=> CoA + N-Acetyl-alpha-D-glucosamine 1-phosphate (R05332, EC 2.3.1.157). Catalysed by bifunctional UDP-N-acetylglucosamine pyrophosphorylase / glucosamine-1-phosphate N-acetyltransferase: glmU (LAB52_01140).
4. N-Acetyl-alpha-D-glucosamine 1-phosphate => UDP-N-acetyl-alpha-D-glucosamine. UTP + N-Acetyl-alpha-D-glucosamine 1-phosphate <=> Diphosphate + UDP-N-acetyl-alpha-D-glucosamine (R00416, EC 2.7.7.23). Catalysed by bifunctional UDP-N-acetylglucosamine pyrophosphorylase / glucosamine-1-phosphate N-acetyltransferase: glmU.
5. UDP-N-acetyl-alpha-D-glucosamine => UDP-N-acetyl-3-(1-carboxyvinyl)-D-glucosamine. Phosphoenolpyruvate + UDP-N-acetyl-alpha-D-glucosamine <=> UDP-N-acetyl-3-(1-carboxyvinyl)-D-glucosamine + Orthophosphate (R00660, EC 2.5.1.7). Catalysed by UDP-N-acetylglucosamine 1-carboxyvinyltransferase: LAB52_01205.
6. UDP-N-acetyl-3-(1-carboxyvinyl)-D-glucosamine => UDP-N-acetylmuramate. UDP-N-acetylmuramate + NAD+ <=> UDP-N-acetyl-3-(1-carboxyvinyl)-D-glucosamine + NADH + H+ (R03191, EC 1.3.1.98). Catalysed by UDP-N-acetylmuramate dehydrogenase: murB (LAB52_03500). Alternatively: UDP-N-acetylmuramate + NADP+ <=> UDP-N-acetyl-3-(1-carboxyvinyl)-D-glucosamine + NADPH + H+ (R03192, EC 1.3.1.98). Catalysed by UDP-N-acetylmuramate dehydrogenase: murB.

## Reaction sequence 2
1. alpha-D-Galactose => alpha-D-Galactose 1-phosphate. ATP + alpha-D-Galactose <=> ADP + alpha-D-Galactose 1-phosphate (R01092, EC 2.7.1.6). Catalysed by galactokinase: LAB52_07455.
2. alpha-D-Galactose 1-phosphate <=> UDP-alpha-D-galactose. UDP-glucose + alpha-D-Galactose 1-phosphate <=> D-Glucose 1-phosphate + UDP-alpha-D-galactose (R00955, EC 2.7.7.12). Catalysed by UDPglucose--hexose-1-phosphate uridylyltransferase: LAB52_07450.

## Reaction sequence 3
1. UDP-glucose <=> UDP-alpha-D-galactose (R00291, EC 5.1.3.2). Catalysed by UDP-glucose 4-epimerase: LAB52_07505.
2. UDP-alpha-D-galactose <=> UDP-alpha-D-galactofuranose (R00505, EC 5.4.99.9). Catalysed by UDP-galactopyranose mutase: LAB52_08650.

## Reaction sequence 4 (genes listed for only part of it)
1. alpha-D-Glucose => alpha-D-Glucose 6-phosphate. Reaction R01786 or R02189. No gene is listed for this step.
2. alpha-D-Glucose 6-phosphate <=> D-Glucose 1-phosphate. D-Glucose 1-phosphate <=> alpha-D-Glucose 6-phosphate (R00959, EC 5.4.2.2). Catalysed by phosphoglucomutase: LAB52_03385.
3. D-Glucose 1-phosphate <=> UDP-glucose. UTP + D-Glucose 1-phosphate <=> Diphosphate + UDP-glucose (R00289, EC 2.7.7.9). Catalysed by UTP--glucose-1-phosphate uridylyltransferase: LAB52_03090, LAB52_08510.

## Further reactions
  D-Fructose 6-phosphate <=> D-Mannose 6-phosphate. D-Mannose 6-phosphate <=> D-Fructose 6-phosphate (R00772, EC 5.3.1.8). Catalysed by mannose-6-phosphate isomerase: LAB52_03740.
  D-Glucosamine 6-phosphate => D-Fructose 6-phosphate. D-Glucosamine 6-phosphate + H2O <=> D-Fructose 6-phosphate + Ammonia (R00765, EC 3.5.99.6). Catalysed by glucosamine-6-phosphate deaminase: LAB52_09555.
  UDP-N-acetyl-alpha-D-glucosamine <=> UDP-N-acetyl-D-mannosamine (R00420, EC 5.1.3.14). Catalysed by UDP-N-acetylglucosamine 2-epimerase (non-hydrolysing): LAB52_03065.
  N-Acetyl-D-glucosamine 6-phosphate => D-Glucosamine 6-phosphate. N-Acetyl-D-glucosamine 6-phosphate + H2O <=> D-Glucosamine 6-phosphate + Acetate (R02059, EC 3.5.1.25). Catalysed by N-acetylglucosamine-6-phosphate deacetylase: LAB52_00745.
  N-Acetyl-D-glucosamine => N-Acetyl-D-glucosamine 6-phosphate. Protein N(pi)-phospho-L-histidine + N-Acetyl-D-glucosamine <=> Protein histidine + N-Acetyl-D-glucosamine 6-phosphate (R05199, EC 2.7.1.193). Catalysed by sugar PTS system EIIA component: LAB52_03015, LAB52_08555.
  Chitobiose => N-Acetyl-D-glucosamine. Chitobiose + H2O <=> 2 N-Acetyl-D-glucosamine (R00022, EC 3.2.1.52). Catalysed by beta-N-acetylhexosaminidase: LAB52_03880.
  N-Acetylmuramate => N-Acetylmuramic acid 6-phosphate. N-Acetylmuramate + Protein N(pi)-phospho-L-histidine <=> N-Acetylmuramic acid 6-phosphate + Protein histidine (R08559, EC 2.7.1.192). Catalysed by sugar PTS system EIIA component: LAB52_03015, LAB52_08555.
  alpha-D-Glucose 6-phosphate <=> beta-D-Fructose 6-phosphate (R02740, EC 5.3.1.9). Catalysed by glucose-6-phosphate isomerase: pgi (LAB52_03770).
  alpha-D-Glucose 6-phosphate <=> D-Fructose 6-phosphate (R13199, EC 5.3.1.9). Catalysed by glucose-6-phosphate isomerase: pgi.
  D-Glucose 1-phosphate <=> ADP-glucose. ATP + D-Glucose 1-phosphate <=> Diphosphate + ADP-glucose (R00948, EC 2.7.7.27). Catalysed by glucose-1-phosphate adenylyltransferase: glgC (LAB52_03360), LAB52_03365.
  UDP-L-arabinose <=> UDP-L-arabinofuranose (R09009, EC 5.4.99.9). Catalysed by UDP-galactopyranose mutase: LAB52_08650.
  D-Mannose => D-Mannose 6-phosphate. Protein N(pi)-phospho-L-histidine + D-Mannose <=> Protein histidine + D-Mannose 6-phosphate (R02630, EC 2.7.1.191). Catalysed by mannose PTS system EIIA component: LAB52_08440; mannose PTS system EIIAB component: LAB52_02215, LAB52_02800; mannose PTS system EIIC component: LAB52_02220, LAB52_02795; mannose PTS system EIID component: LAB52_02225, LAB52_02790.
  D-Fructose => D-Fructose 6-phosphate. ATP + D-Fructose <=> ADP + D-Fructose 6-phosphate (R00760, EC 2.7.1.4). Catalysed by fructokinase: LAB52_00075.
  D-Glucose => alpha-D-Glucose 6-phosphate. Protein N(pi)-phospho-L-histidine + D-Glucose <=> Protein histidine + alpha-D-Glucose 6-phosphate (R02738, EC 2.7.1.199). Catalysed by sugar PTS system EIIA component: LAB52_03015, LAB52_08555.

## Compounds on the reference map, across all species
UDP-glucose; D-Glucose; UDP-N-acetyl-alpha-D-glucosamine; UDP-alpha-D-galactose; D-Fructose 6-phosphate; D-Fructose; GDP-mannose; D-Glucose 1-phosphate; CMP-N-acetylneuraminate; N-Acetyl-D-glucosamine; D-Mannose; UDP-glucuronate; D-Xylose; UDP-D-xylose; D-Glucuronate; UDP-N-acetyl-D-galactosamine; D-Arabinose; L-Arabinose; alpha-D-Glucose; N-Acetylneuraminate; D-Mannose 6-phosphate; GDP-L-fucose; D-Glucosamine; D-Galacturonate; D-Glucosamine 6-phosphate; N-Acetyl-D-glucosamine 6-phosphate; GDP-glucose; alpha-D-Galactose 1-phosphate; Chitin; ADP-glucose; CDP-glucose; UDP-D-galacturonate; D-Mannose 1-phosphate; N-Acetyl-D-mannosamine; alpha-D-Glucose 6-phosphate; Pectin; Chitosan; UDP-L-arabinose; GDP-D-mannuronate; alpha-D-Galactose; Ferricytochrome b5; Ferrocytochrome b5; L-Fucose; UDP-N-acetylmuramate; N-Acetyl-D-galactosamine; UDP-N-acetyl-D-mannosamine; CDP-4-dehydro-6-deoxy-D-glucose; GDP-4-dehydro-6-deoxy-D-mannose; UDP-apiose; Chitobiose; CDP-abequose; UDP-L-rhamnose; GDP-L-galactose; 1,4-beta-D-Xylan; Arabinan; N-Acetylmuramate; GDP-6-deoxy-D-talose; L-Fucose 1-phosphate; GDP-6-deoxy-D-mannose; N-Glycoloyl-neuraminate; CDP-3,6-dideoxy-D-glucose; CDP-3,6-dideoxy-D-mannose; CMP-N-glycoloylneuraminate; UDP-alpha-D-galactofuranose; beta-L-Arabinose 1-phosphate; 1-Phospho-alpha-D-galacturonate; UDP-4-dehydro-6-deoxy-D-glucose; N-Acetyl-D-mannosamine 6-phosphate; CDP-4-dehydro-3,6-dideoxy-D-glucose; N-Acetyl-alpha-D-glucosamine 1-phosphate; UDP-N-acetyl-2-amino-2-deoxy-D-glucuronate; UDP-2-acetamido-4-dehydro-2,6-dideoxyglucose; UDP-2-acetamido-4-amino-2,4,6-trideoxy-alpha-D-glucose; UDP-N-acetyl-3-(1-carboxyvinyl)-D-glucosamine; D-Glucuronate 1-phosphate; D-Glucosaminide; alpha-D-Glucosamine 1-phosphate; UDP-N-acetyl-D-mannosaminouronate; N-Acetylneuraminate 9-phosphate; D-Galactosamine 6-phosphate; UDP-6-sulfoquinovose; UDP-N-acetyl-D-galactosaminuronic acid; GDP-L-gulose; UDP-L-Ara4N; UDP-L-Ara4FN; UDP-L-Ara4O; Undecaprenyl phosphate alpha-L-Ara4FN; Undecaprenyl phosphate alpha-L-Ara4N; alpha-D-Arabinopyranose 1-phosphate; N-Acetylmuramic acid 6-phosphate; GDP-D-arabinopyranose; CDP-4-dehydro-3,6-dideoxy-D-glucose epimer; CDP-ascarylose; UDP-4-keto-rhamnose; N-Acetyl-alpha-D-galactosamine 1-phosphate; UDP-L-arabinofuranose; UDP-2,3-diacetamido-2,3-dideoxy-alpha-D-glucuronate; UDP-2,3-diacetamido-2,3-dideoxy-alpha-D-mannuronate; 1,6-Anhydro-N-acetyl-beta-muramate; UDP-2-acetamido-2,6-dideoxy-beta-L-arabino-hexos-4-ulose; UDP-4-amino-4,6-dideoxy-N-acetyl-beta-L-altrosamine; UDP-2,4-bis(acetamido)-2,4,6-trideoxy-beta-L-altropyranose; 2,4-Bis(acetamido)-2,4,6-trideoxy-beta-L-altropyranose; Pseudaminic acid; CMP-pseudaminic acid; UDP-N,N'-diacetylbacillosamine; UDP-2-acetamido-3-amino-2,3-dideoxy-alpha-D-glucuronate; UDP-2-acetamido-2-deoxy-alpha-D-ribo-hex-3-uluronate; N,N'-Diacetyllegionaminate; CMP-N,N'-diacetyllegionaminate; 2,4-Diacetamido-2,4,6-trideoxy-D-mannopyranose; GDP-4-amino-4,6-dideoxy-alpha-D-mannose; GDP-4-acetamido-4,6-dideoxy-alpha-D-mannose; 3-Deoxy-D-glycero-D-galacto-non-2-ulopyranosonate; N-Acetylmuramic acid alpha-1-phosphate; 3-Deoxy-D-glycero-D-galacto-non-2-ulopyranosonate 9-phosphate; CMP-3-deoxy-D-glycero-D-galacto-non-2-ulopyranosonate; alpha-D-Galactosamine 1-phosphate; UDP-N-acetyl-alpha-D-xylosamine

Name of this pathway: Amino sugar and nucleotide sugar metabolism - Lactobacillus amylovorus GRL1118
KEGG pathway lay00520
Class: Metabolism > Carbohydrate metabolism

## Modules complete in this genome
  UDP-Gal biosynthesis, Gal => UDP-Gal (M00554)
  UDP-GlcNAc biosynthesis, prokaryotes, Fru-6P => UDP-GlcNAc (M00909)
  UDP-MurNAc biosynthesis, Fru-6P => UDP-MurNAc (M00995)
  UDP-Galf biosynthesis, UDP-Glc => UDP-Galf (M01004)

## Related pathways
  Glycolysis / Gluconeogenesis; Pentose and glucuronate interconversions; Fructose and mannose metabolism; Galactose metabolism; Starch and sucrose metabolism; Polyketide sugar unit biosynthesis; Acarbose and validamycin biosynthesis; Peptidoglycan biosynthesis
